One subsystem of SRR9222056.asm1 (Gibbons-Lab/2021_microbiome_course_data), a genome-scale metabolic model of an organism or community that the file does not name: 11 reactions and 10 genes.
The model file names no subsystems; reactions are grouped by the subsystem or pathway that their identifiers have in BiGG, VMH, KEGG or MetaCyc, so a group may be only a fragment of its pathway.

reaction | equation | compartment | EC | gene rule | PMID
AAAN | Acetaldehyde + Acetyl-CoA + H+ + NADH ⇌ S-acetoin + CoA + NAD+ | cytosol | - | - | -
Alcohol dehydrogenase (butanol) NADP depnedent | Butanol + NADP+ → Butanal + H+ + NADPH | cytosol | 1.1.1.-, 1.1.1.1, 1.1.1.188, 1.1.1.2, 1.1.1.21 | k79_45_14 | -
Butanol synthase | Butanal + H+ + NADH ⇌ 1-Butanol + NAD+ | cytosol | 1.1.1.- | k79_108_69 or k79_117_3 or k79_45_14 or k79_55_17 or k79_61_17 or k79_93_32 | -
Butanol synthase (NADPH) | Butanal + H+ + NADPH → 1-Butanol + NADP+ | cytosol | 1.1.1.-, 1.1.1.1, 1.1.1.188, 1.1.1.2, 1.1.1.21 | k79_147_55 or k79_93_32 | -
BNOCA | Butanoyl-CoA + H+ + NADPH → Butanal + CoA + NADP+ | cytosol | - | k79_93_32 | -
Butyryl-coA reductase (NADH) | Butanoyl-CoA + H+ + NADH → Butanal + CoA + NAD+ | cytosol | 1.2.1.10, 1.2.1.57, 1.2.1.87 | k79_93_32 | -
HCO3 equilibration reaction | CO2 + H2O ⇌ H+ + Bicarbonate | cytosol | 4.2.1.1 | k79_110_54 (can also be spontaneous) | -
Phosphate butyryltransferase | Butanoyl-CoA + Phosphate ⇌ Butanoyl phosphate + CoA | cytosol | 2.3.1.19 | k79_110_28 | -
ACTD_1 | Diacetyl + NADH + H+ → R Acetoin + NAD+ | cytosol | - | k79_125_227 | -
Acetoin dehydrogenase | R Acetoin + NADP+ → Diacetyl + H+ + NADPH | cytosol | - | - | -
SAOR | Diacetyl + NADH + H+ → S-acetoin + NAD+ | cytosol | - | k79_125_227 | -

Subsystem: Butanoate metabolism